# Phosphotransferase system (PTS) - Salmonella enterica subsp. enterica serovar Agona 24249
KEGG pathway sens02060
Organism: Salmonella enterica subsp. enterica serovar Agona 24249 (Prokaryotes > Bacteria > Enterobacteria > Salmonella)
The steps and any description are KEGG's general ones. This genome's genes are matched to them by orthology.
Class: Environmental Information Processing > Membrane transport

The phosphoenolpyruvate (PEP)-dependent phosphotransferase system (PTS) is a major mechanism used by bacteria for uptake of carbohydrates, particularly hexoses, hexitols, and disaccharides, where the source of energy is from PEP. The PTS consists of two general components, enzyme I (EI) and histidine phosphocarrier protein (HPr), and of membrane-bound sugar specific permeases (enzymes II). Each enzyme II (EII) complex consists of one or two hydrophobic integral membrane domains (domains C and D) and two hydrophilic domains (domains A and B). EII complexes may exist as distinct proteins or as a single multidomain protein. The PTS catalyzes the uptake of carbohydrates and their conversion into their respective phosphoesters during transport. There are four successive phosphoryl transfers in the PTS. Initial autophosphorylation of EI, using PEP as a substrate, is followed by transfer of the phosphoryl group from EI to HPr. EIIA catalyzes the self-phosphoryl transfer from HPr after which the phosphoryl group is transferred to histidine or cysteine residues of EIIB. The sugar is transported through the membrane-bound EIIC and is phosphorylated by the appropriate sugar-specific EIIB.

## Interactions and regulation (reference wiring, genes placed by orthology)
* Key: -> activation, -| inhibition, => induced expression, =| repressed expression, --- binding, -+- dissociation, ..> indirect effect, -/- lost interaction, ... state change.
* Q786_12020 [ptsI] -> Q786_12015 [ptsH]/Q786_18520 [ptsH] (phosphorylation)
* Q786_12015 [ptsH]/Q786_18520 [ptsH] -> the complex of Q786_12025 [crr] + Q786_09245 [ptsG]; Q786_03370 [nagE]; Q786_12025 [crr]; Q786_12720 [scrA]; the complex of Q786_21945 [treB] + Q786_12025 [crr]; the complex of Q786_08690 [celB] + Q786_08695 [celA] + Q786_08685 [celC]; Q786_18015 [mtlA]; the complex of Q786_06030 [manZ] + Q786_06035 [manY] + Q786_06040 [manX]; the complex of srlE + Q786_13630 [srlB] + srlA; the complex of Q786_07160 [gatB]/Q786_15875 [gatB]/Q786_18540 [gatB] + gatC/Q786_07155 [gatC] + Q786_07145 [gatA]/Q786_15870 [gatA]/Q786_18545 [gatA]; the complex of ulaA/Q786_04275 [ulaA]/Q786_21585 [ulaA] + Q786_11565 [ulaC]/Q786_21595 [ulaC] + Q786_04280 [ulaB]/Q786_11560 [ulaB]/Q786_21590 [ulaB]; the complex of Q786_18480 [dgaB] + Q786_18485 [dgaA] + Q786_18470 [dgaD] + Q786_18475 [dgaC] (phosphorylation)
* The complex of Q786_12025 [crr] + Q786_09245 [ptsG] is linked to D-Glucose 6-phosphate (relation type not given)
* The complex of Q786_06030 [manZ] + Q786_06035 [manY] + Q786_06040 [manX] is linked to D-Mannose 6-phosphate (relation type not given)
* Q786_03370 [nagE] is linked to N-Acetyl-D-glucosamine 6-phosphate (relation type not given)
* Q786_12025 [crr] is linked to Maltose 6'-phosphate/D-Glucose 6-phosphate (relation type not given)
* Q786_12720 [scrA] is linked to Sucrose 6-phosphate (relation type not given)
* Q786_12025 [crr] is linked to Arbutin 6-phosphate/Salicin 6-phosphate/6-Phospho-beta-D-glucosyl-(1,4)-D-glucose (relation type not given)
* Q786_12025 [crr] is linked to N-Acetylmuramic acid 6-phosphate (relation type not given)
* The complex of Q786_21945 [treB] + Q786_12025 [crr] is linked to alpha,alpha'-Trehalose 6-phosphate (relation type not given)
* The complex of Q786_18480 [dgaB] + Q786_18485 [dgaA] + Q786_18470 [dgaD] + Q786_18475 [dgaC] is linked to D-Glucosaminate-6-phosphate (relation type not given)
* The complex of Q786_07160 [gatB]/Q786_15875 [gatB]/Q786_18540 [gatB] + gatC/Q786_07155 [gatC] + Q786_07145 [gatA]/Q786_15870 [gatA]/Q786_18545 [gatA] is linked to Galactitol 1-phosphate (relation type not given)
* The complex of srlE + Q786_13630 [srlB] + srlA is linked to Sorbitol 6-phosphate (relation type not given)
* Q786_18015 [mtlA] is linked to D-Mannitol 1-phosphate (relation type not given)
* The complex of ulaA/Q786_04275 [ulaA]/Q786_21585 [ulaA] + Q786_11565 [ulaC]/Q786_21595 [ulaC] + Q786_04280 [ulaB]/Q786_11560 [ulaB]/Q786_21590 [ulaB] is linked to L-Ascorbate 6-phosphate (relation type not given)
* The complex of Q786_08690 [celB] + Q786_08695 [celA] + Q786_08685 [celC] is linked to N,N'-Diacetylchitobiose 6'-phosphate/6-Phospho-beta-D-glucosyl-(1,4)-D-glucose (relation type not given)
* Q786_12020 [ptsI] -> Q786_10950 [fruB]/Q786_12015 [ptsH]/Q786_18520 [ptsH] (phosphorylation)
* Q786_10950 [fruB]/Q786_12015 [ptsH]/Q786_18520 [ptsH] -> Q786_10940 [fruA]/Q786_18900 [fruA] (phosphorylation)
* D-Glucose is linked to the complex of Q786_12025 [crr] + Q786_09245 [ptsG] (relation type not given)
* D-Mannose is linked to the complex of Q786_06030 [manZ] + Q786_06035 [manY] + Q786_06040 [manX] (relation type not given)
* fruK is linked to beta-D-Fructose 1,6-bisphosphate (relation type not given)
* N-Acetyl-D-glucosamine is linked to Q786_03370 [nagE] (relation type not given)
* Maltose/D-Glucose is linked to Q786_12025 [crr] (relation type not given)
* Q786_14525 [ptsP] -> Q786_16205 [ptsO] (phosphorylation)
* Q786_16205 [ptsO] -> Q786_16195 [ptsN] (phosphorylation)
* Sucrose is linked to Q786_12720 [scrA] (relation type not given)
* Arbutin/Salicin/Cellobiose is linked to Q786_12025 [crr] (relation type not given)
* Nitrogen is linked to Q786_16195 [ptsN] (relation type not given)
* alpha,alpha-Trehalose is linked to the complex of Q786_21945 [treB] + Q786_12025 [crr] (relation type not given)
* N-Acetylmuramate is linked to Q786_12025 [crr] (relation type not given)
* D-Sorbitol is linked to the complex of srlE + Q786_13630 [srlB] + srlA (relation type not given)
* Galactitol is linked to the complex of Q786_07160 [gatB]/Q786_15875 [gatB]/Q786_18540 [gatB] + gatC/Q786_07155 [gatC] + Q786_07145 [gatA]/Q786_15870 [gatA]/Q786_18545 [gatA] (relation type not given)
* 2-Amino-2-deoxy-D-gluconate is linked to the complex of Q786_18480 [dgaB] + Q786_18485 [dgaA] + Q786_18470 [dgaD] + Q786_18475 [dgaC] (relation type not given)
* Mannitol is linked to Q786_18015 [mtlA] (relation type not given)
* Ascorbate is linked to the complex of ulaA/Q786_04275 [ulaA]/Q786_21585 [ulaA] + Q786_11565 [ulaC]/Q786_21595 [ulaC] + Q786_04280 [ulaB]/Q786_11560 [ulaB]/Q786_21590 [ulaB] (relation type not given)
* Cellobiose/Chitobiose is linked to the complex of Q786_08690 [celB] + Q786_08695 [celA] + Q786_08685 [celC] (relation type not given)

## Genes
* Q786_12020: phosphoenolpyruvate-protein phosphotransferase [K08483; EC 2.7.3.9]
* Q786_12015: PTS sugar transporter [K02784]
* Q786_18520: PTS sugar transporter [K02784]
* Q786_12025: PTS glucose transporter subunit IIA [K02777; EC 2.7.1.-]
* Q786_09245: PTS glucose transporter subunit IIBC [K02779; EC 2.7.1.199]
* Q786_03370: PTS N-acetylglucosamine transporter subunit IIABC [K02804; EC 2.7.1.193]
* Q786_12720: PTS sugar transporter subunit IIC [K02810; EC 2.7.1.211]
* Q786_21945: PTS maltose transporter subunit IIBC [K02819; EC 2.7.1.201]
* Q786_18015: PTS mannitol transporter subunit IIABC [K02800; EC 2.7.1.197]
* Q786_08685: PTS N'-diacetylchitobiose transporter subunit IIA [K02759; EC 2.7.1.196, 2.7.1.205]
* Q786_08695: PTS N'-diacetylchitobiose transporter subunit IIB [K02760; EC 2.7.1.196, 2.7.1.205]
* Q786_08690: PTS N'-diacetylchitobiose transporter subunit IIC [K02761]
* Q786_06040: PTS mannose transporter subunit IIAB [K02794; EC 2.7.1.191]
* Q786_06035: PTS mannose transporter subunit IIC [K02795]
* Q786_06030: PTS mannose transporter subunit IID [K02796]
* Q786_18485: PTS fructose transporter subunit IIA [K17464; EC 2.7.1.203]
* Q786_18480: PTS sugar transporter [K17465; EC 2.7.1.203]
* Q786_18475: PTS sorbose transporter subunit IIC [K17466]
* Q786_18470: PTS fructose transporter subunit IID [K17467]
* Q786_13630: PTS sorbitol transporter subunit IIA [K02781; EC 2.7.1.198]
* srlE (Q786_13625): PTS sorbitol transporter subunit IIB [K02782; EC 2.7.1.198]
* srlA (Q786_13620): PTS sorbitol transporter subunit IIC [K02783]
* Q786_07145: PTS sugar transporter subunit IIA [K02773; EC 2.7.1.200]
* Q786_15870: PTS galactitol transporter subunit IIA [K02773; EC 2.7.1.200]
* Q786_18545: PTS suar transporter subunit IIA [K02773; EC 2.7.1.200]
* Q786_07160: PTS sugar transporter subunit IIB [K02774; EC 2.7.1.200]
* Q786_15875: PTS galactitol transporter subunit IIB [K02774; EC 2.7.1.200]
* Q786_18540: PTS sugar transporter subunit IIB [K02774; EC 2.7.1.200]
* Q786_07155: permase [K02775]
* gatC (Q786_15880): PTS galactitol transporter subunit IIC [K02775]
* gatC (Q786_18535): PTS galactitol transporter subunit IIC [K02775]
* Q786_11565: PTS ascorbate transporter subunit IIA [K02821; EC 2.7.1.194]
* Q786_21595: PTS ascorbate transporter subunit IIA [K02821; EC 2.7.1.194]
* Q786_04280: PTS sugar transporter IIB [K02822; EC 2.7.1.194]
* Q786_11560: PTS mannitol transporter subunit IIB [K02822; EC 2.7.1.194]
* Q786_21590: PTS ascorbate transporter subunit IIB [K02822; EC 2.7.1.194]
* Q786_04275: PTS ascorbate transporter subunit IIC [K03475]
* ulaA (Q786_11555): PTS ascorbate transporter subunit IIC [K03475]
* Q786_21585: PTS ascorbate transporter subunit IIC [K03475]
* Q786_10950: PTS fructose transporter subunit IIA [K11183; EC 2.7.1.202]
* Q786_10940: PTS fructose transporter subunit IIBC [K02770; EC 2.7.1.202]
* Q786_18900: PTS fructose transporter subunit IIBC [K02770; EC 2.7.1.202]
* fruK (Q786_10945): 1-phosphofructokinase [K00882; EC 2.7.1.56]
* Q786_14525: phosphoenolpyruvate-protein phosphotransferase [K08484; EC 2.7.3.9]
* Q786_16205: phosphohistidinoprotein-hexose phosphotransferase [K08485]
* Q786_16195: PTS sugar transporter subunit IIA [K02806; EC 2.7.1.-]
